gallate degradation II in Streptomyces coelicolor A3(2)
Subsystem of scoGEM, a genome-scale metabolic model of Streptomyces coelicolor A3(2). It holds 1 reaction and 1 gene.
The model file names no subsystems; reactions are grouped by the subsystem or pathway that their identifiers have in BiGG, VMH, KEGG or MetaCyc, so a group may be only a fragment of its pathway.

1. gallate:oxygen 3,4-oxidoreductase (GALOO)
   gallate + O2 -> 2-pyrone-4,6-dicarboxylate + H2O + H+  (cytoplasm)
   Genes: SCO6700